A KEGG organism pathway
Organism: Klebsiella variicola DX120E (Prokaryotes > Bacteria > Enterobacteria > Klebsiella)
Projected from a reference pathway through KEGG orthologs, so not all of it need apply to this organism.

## Reaction sequence 1
(1) Putrescine => gamma-L-Glutamylputrescine. ATP + L-Glutamate + Putrescine <=> ADP + Orthophosphate + gamma-L-Glutamylputrescine (R07414, EC 6.3.1.11). Catalysed by gamma-glutamylputrescine synthase: KR75_17275.
(2) gamma-L-Glutamylputrescine => gamma-Glutamyl-gamma-aminobutyraldehyde. gamma-L-Glutamylputrescine + H2O + Oxygen <=> gamma-Glutamyl-gamma-aminobutyraldehyde + Ammonia + Hydrogen peroxide (R07415, EC 1.4.3.-). Catalysed by gamma-glutamylputrescine oxidase: KR75_17255, KR75_14540.
(3) gamma-Glutamyl-gamma-aminobutyraldehyde => 4-(L-gamma-Glutamylamino)butanoate. gamma-Glutamyl-gamma-aminobutyraldehyde + NAD+ + H2O <=> 4-(L-gamma-Glutamylamino)butanoate + NADH + H+ (R07417, EC 1.2.1.99). Catalysed by 4-(gamma-glutamylamino)butanal dehydrogenase: KR75_17260. Alternatively: gamma-Glutamyl-gamma-aminobutyraldehyde + NADP+ + H2O <=> 4-(L-gamma-Glutamylamino)butanoate + NADPH + H+ (R07418, EC 1.2.1.99). Catalysed by 4-(gamma-glutamylamino)butanal dehydrogenase: KR75_17260.
(4) 4-(L-gamma-Glutamylamino)butanoate => 4-Aminobutanoate. 4-(L-gamma-Glutamylamino)butanoate + H2O <=> 4-Aminobutanoate + L-Glutamate (R07419, EC 3.5.1.94). Catalysed by gamma-glutamyl-gamma-aminobutyrate hydrolase: KR75_17270.

## Reaction sequence 2
(1) L-Arginine => N2-Succinyl-L-arginine. Succinyl-CoA + L-Arginine <=> CoA + N2-Succinyl-L-arginine (R00832, EC 2.3.1.109). Catalysed by arginine N-succinyltransferase: KR75_18685, KR75_19840.
(2) N2-Succinyl-L-arginine => N2-Succinyl-L-ornithine. N2-Succinyl-L-arginine + 2 H2O <=> N2-Succinyl-L-ornithine + CO2 + 2 Ammonia (R04189, EC 3.5.3.23). Catalysed by succinylarginine dihydrolase: KR75_18695, KR75_19850.
(3) N2-Succinyl-L-ornithine => N-Succinyl-L-glutamate 5-semialdehyde. N2-Succinyl-L-ornithine + 2-Oxoglutarate <=> N-Succinyl-L-glutamate 5-semialdehyde + L-Glutamate (R04217, EC 2.6.1.81). Catalysed by succinylornithine aminotransferase: KR75_18680, KR75_19835.
(4) N-Succinyl-L-glutamate 5-semialdehyde => N-Succinyl-L-glutamate. N-Succinyl-L-glutamate 5-semialdehyde + NAD+ + H2O <=> N-Succinyl-L-glutamate + NADH + H+ (R05049, EC 1.2.1.71). Catalysed by succinylglutamic semialdehyde dehydrogenase: KR75_18690, KR75_19845.
(5) N-Succinyl-L-glutamate => L-Glutamate. N-Succinyl-L-glutamate + H2O <=> L-Glutamate + Succinate (R00411, EC 3.5.1.96). Catalysed by succinylglutamate desuccinylase: KR75_18700, KR75_19855.

## Reaction sequence 3
(1) L-Arginine => Agmatine. L-Arginine <=> Agmatine + CO2 (R00566, EC 4.1.1.19). Catalysed by arginine decarboxylase: KR75_04420.
(2) Agmatine => Putrescine. Agmatine + H2O <=> Putrescine + Urea (R01157, EC 3.5.3.11). Catalysed by agmatinase: KR75_04415.
(3) New starting compound: S-Adenosyl-L-methionine => S-Adenosylmethioninamine. S-Adenosyl-L-methionine + H+ <=> S-Adenosylmethioninamine + CO2 (R00178, EC 4.1.1.50). Catalysed by S-adenosylmethionine decarboxylase: KR75_12420.
(4) S-Adenosylmethioninamine + Putrescine => Spermidine. S-Adenosylmethioninamine + Putrescine <=> 5'-Methylthioadenosine + Spermidine (R01920, EC 2.5.1.16). Catalysed by spermidine synthase: KR75_12425.

## Reaction sequence 4
(1) L-Glutamate => L-Glutamyl 5-phosphate. ATP + L-Glutamate <=> ADP + L-Glutamyl 5-phosphate (R00239, EC 2.7.2.11). Catalysed by glutamate 5-kinase: KR75_13205.
(2) L-Glutamyl 5-phosphate => L-Glutamate 5-semialdehyde. L-Glutamate 5-semialdehyde + Orthophosphate + NADP+ <=> L-Glutamyl 5-phosphate + NADPH + H+ (R03313, EC 1.2.1.41). Catalysed by glutamate-5-semialdehyde dehydrogenase: KR75_13200.
(3) L-Glutamate 5-semialdehyde <=> (S)-1-Pyrroline-5-carboxylate. L-Glutamate 5-semialdehyde <=> (S)-1-Pyrroline-5-carboxylate + H2O (R03314). Non-enzymatic.
(4) (S)-1-Pyrroline-5-carboxylate <=> L-Proline. L-Proline + NADP+ <=> (S)-1-Pyrroline-5-carboxylate + NADPH + H+ (R01251, EC 1.5.1.2). Catalysed by pyrroline-5-carboxylate reductase: KR75_13465, KR75_00610.

## Reaction sequence 5
(1) L-Arginine => L-Ornithine. L-Arginine + H2O <=> L-Ornithine + Urea (R00551, EC 3.5.3.1). Catalysed by arginase: KR75_17445.
(2) L-Ornithine => Putrescine. L-Ornithine <=> Putrescine + CO2 (R00670, EC 4.1.1.17). Catalysed by ornithine decarboxylase: KR75_04540.

## Reaction sequence 6
(1) L-Proline => (S)-1-Pyrroline-5-carboxylate. L-Proline + Quinone <=> (S)-1-Pyrroline-5-carboxylate + Hydroquinone (R01253, EC 1.5.5.2). Catalysed by RHH-type transcriptional regulator, proline utilization regulon repressor / proline dehydrogenase / delta 1-pyrroline-5-carboxylate dehydrogenase: putA (KR75_17375).
(2) (S)-1-Pyrroline-5-carboxylate <=> L-Glutamate 5-semialdehyde. L-Glutamate 5-semialdehyde <=> (S)-1-Pyrroline-5-carboxylate + H2O (R03314). Non-enzymatic.
(3) L-Glutamate 5-semialdehyde => L-Glutamate. L-Glutamate 5-semialdehyde + NADP+ + H2O <=> L-Glutamate + NADPH + H+ (R13148, EC 1.2.1.88). Catalysed by RHH-type transcriptional regulator, proline utilization regulon repressor / proline dehydrogenase / delta 1-pyrroline-5-carboxylate dehydrogenase: putA.

## Further reactions
- (S)-1-Pyrroline-5-carboxylate <=> L-Proline. L-Proline + NAD+ <=> (S)-1-Pyrroline-5-carboxylate + NADH + H+ (R01248, EC 1.5.1.2). Catalysed by pyrroline-5-carboxylate reductase: KR75_13465, KR75_00610.
- 4-Guanidinobutanamide => 4-Guanidinobutanoate. 4-Guanidinobutanamide + H2O <=> 4-Guanidinobutanoate + Ammonia (R03180, EC 3.5.1.4). Catalysed by amidase: KR75_21035.
- 4-Guanidinobutanoate <=> 4-Aminobutanoate. 4-Guanidinobutanoate + H2O <=> 4-Aminobutanoate + Urea (R01990, EC 3.5.3.7). Catalysed by guanidinobutyrase: KR75_02455.
- 4-Aminobutyraldehyde => 4-Aminobutanoate. 4-Aminobutyraldehyde + NAD+ + H2O <=> 4-Aminobutanoate + NADH + H+ (R02549, EC 1.2.1.19). Catalysed by aminobutyraldehyde dehydrogenase: KR75_22425.
- Putrescine => N-Acetylputrescine. Acetyl-CoA + Putrescine <=> CoA + N-Acetylputrescine (R01154, EC 2.3.1.57). Catalysed by diamine N-acetyltransferase: KR75_20310.
- Putrescine => 4-Aminobutyraldehyde. Putrescine + 2-Oxoglutarate <=> 4-Aminobutyraldehyde + L-Glutamate (R01155, EC 2.6.1.82). Catalysed by putrescine aminotransferase: KR75_05020.
- Creatinine <=> Creatine. Creatinine + H2O <=> Creatine (R01884, EC 3.5.2.10). Catalysed by creatinine amidohydrolase: KR75_23050.
- Creatinine => N-Methylhydantoin. Creatinine + H2O <=> N-Methylhydantoin + Ammonia (R02922, EC 3.5.4.21). Catalysed by cytosine/creatinine deaminase: KR75_23040, KR75_06305, KR75_15085.
- L-Glutamate 5-semialdehyde => L-Glutamate. L-Glutamate 5-semialdehyde + NAD+ + H2O <=> L-Glutamate + NADH + H+ (R00245, EC 1.2.1.88). Catalysed by RHH-type transcriptional regulator, proline utilization regulon repressor / proline dehydrogenase / delta 1-pyrroline-5-carboxylate dehydrogenase: putA.
- (S)-1-Pyrroline-5-carboxylate => L-Glutamate. (S)-1-Pyrroline-5-carboxylate + NAD+ + 2 H2O <=> L-Glutamate + NADH + H+ (R00707, EC 1.2.1.88). Catalysed by RHH-type transcriptional regulator, proline utilization regulon repressor / proline dehydrogenase / delta 1-pyrroline-5-carboxylate dehydrogenase: putA.
- L-1-Pyrroline-3-hydroxy-5-carboxylate => Hydroxyproline. Hydroxyproline + NAD+ <=> L-1-Pyrroline-3-hydroxy-5-carboxylate + NADH + H+ (R03291, EC 1.5.1.2). Catalysed by pyrroline-5-carboxylate reductase: KR75_13465, KR75_00610.
- L-1-Pyrroline-3-hydroxy-5-carboxylate => Hydroxyproline. Hydroxyproline + NADP+ <=> L-1-Pyrroline-3-hydroxy-5-carboxylate + NADPH + H+ (R03293, EC 1.5.1.2). Catalysed by pyrroline-5-carboxylate reductase: KR75_13465, KR75_00610.
- L-4-Hydroxyglutamate semialdehyde => L-erythro-4-Hydroxyglutamate. L-erythro-4-Hydroxyglutamate + NADH + H+ <=> L-4-Hydroxyglutamate semialdehyde + NAD+ + H2O (R05051, EC 1.2.1.88). Catalysed by RHH-type transcriptional regulator, proline utilization regulon repressor / proline dehydrogenase / delta 1-pyrroline-5-carboxylate dehydrogenase: putA.
- L-erythro-4-Hydroxyglutamate => (4R)-4-Hydroxy-2-oxoglutarate. L-erythro-4-Hydroxyglutamate + 2-Oxoglutarate <=> (4R)-4-Hydroxy-2-oxoglutarate + L-Glutamate (R05052, EC 2.6.1.1). Catalysed by aspartate aminotransferase: KR75_25800, KR75_18330; aspartate aminotransferase: KR75_16930.
- L-1-Pyrroline-3-hydroxy-5-carboxylate => L-erythro-4-Hydroxyglutamate. L-1-Pyrroline-3-hydroxy-5-carboxylate + NAD+ + 2 H2O <=> L-erythro-4-Hydroxyglutamate + NADH + H+ (R04444, EC 1.2.1.88). Catalysed by RHH-type transcriptional regulator, proline utilization regulon repressor / proline dehydrogenase / delta 1-pyrroline-5-carboxylate dehydrogenase: putA.
- L-1-Pyrroline-3-hydroxy-5-carboxylate => L-erythro-4-Hydroxyglutamate. L-1-Pyrroline-3-hydroxy-5-carboxylate + NADP+ + 2 H2O <=> L-erythro-4-Hydroxyglutamate + NADPH + H+ (R04445, EC 1.2.1.88). Catalysed by RHH-type transcriptional regulator, proline utilization regulon repressor / proline dehydrogenase / delta 1-pyrroline-5-carboxylate dehydrogenase: putA.

Name of this pathway: Arginine and proline metabolism - Klebsiella variicola DX120E
KEGG pathway kvd00330
Class: Metabolism > Amino acid metabolism

## Modules complete in this genome
- Polyamine biosynthesis, arginine => ornithine => putrescine (M00134)
- Polyamine biosynthesis, arginine => agmatine => putrescine => spermidine (M00133)
- GABA biosynthesis, prokaryotes, putrescine => GABA (M00136)
- Proline biosynthesis, glutamate => proline (M00015)
- Arginine succinyltransferase pathway, arginine => glutamate (M00879)
- Proline degradation, proline => glutamate (M00970)
